A KEGG organism pathway
Organism: Galleria mellonella (greater wax moth) (Eukaryotes > Animals > Insects > Lepidoptera)
Projected from a reference pathway through KEGG orthologs, so not all of it need apply to this organism.
Only part of this genome's gene assignments is listed here. (part 7 of 8)

[Further reactions]
* Sphinganine <=> Sphinganine 1-phosphate. ATP + Sphinganine <=> ADP + Sphinganine 1-phosphate (R02976, EC 2.7.1.91). Catalysed by sphingosine kinase: 113521179.
* Sphinganine 1-phosphate <=> Ethanolamine phosphate. Sphinganine 1-phosphate <=> Ethanolamine phosphate + Hexadecanal (R02464, EC 4.1.2.27). Catalysed by sphinganine-1-phosphate aldolase: Sply.
* Ethanolamine phosphate <=> Acetaldehyde. Ethanolamine phosphate + H2O <=> Acetaldehyde + Ammonia + Orthophosphate (R00748, EC 4.2.3.2). Catalysed by ethanolamine-phosphate phospho-lyase: 113515404.
* Sphinganine <=> Dihydroceramide. Dihydroceramide + H2O <=> Fatty acid + Sphinganine (R06518, EC 3.5.1.23). Catalysed by neutral ceramidase: 113509439.
* Sphinganine <=> Sphinganine 1-phosphate. Sphinganine 1-phosphate + H2O <=> Sphinganine + Orthophosphate (R06520, EC 3.1.3.4). Catalysed by phospholipid phosphatase: 113521732, 113521819, 113521924, 113522008; sphingosine-1-phosphate phosphatase 1: 116412643.
* Phytosphingosine <=> Phytoceramide. Phytoceramide + H2O <=> Fatty acid + Phytosphingosine (R06528, EC 3.5.1.23). Catalysed by neutral ceramidase: 113509439.
* N-Acylsphingosine <=> Sphingosine. Acyl-CoA + Sphingosine <=> CoA + N-Acylsphingosine (R01496, EC 2.3.1.291). Catalysed by sphingoid base N-palmitoyltransferase: 113515081.
* Sphingosine <=> Sphingosine 1-phosphate. Sphingosine 1-phosphate + H2O <=> Sphingosine + Orthophosphate (R06521, EC 3.1.3.4). Catalysed by phospholipid phosphatase: 113521732, 113521819, 113521924, 113522008; sphingosine-1-phosphate phosphatase 1: 116412643.
* N-Acylsphingosine <=> Glucosylceramide. Glucosylceramide + H2O <=> D-Glucose + N-Acylsphingosine (R01498, EC 3.2.1.45). Catalysed by glucosylceramidase: 113522173, 113523581; non-lysosomal glucosylceramidase: 113512336.
* N-Acylsphingosine <=> Sphingomyelin. Sphingomyelin + H2O <=> N-Acylsphingosine + Choline phosphate (R02541, EC 3.1.4.12). Catalysed by sphingomyelin phosphodiesterase: 113518539; sphingomyelin phosphodiesterase 2: nSMase (113523366); sphingomyelin phosphodiesterase 4: 113517508.
* N-Acylsphingosine <=> Ceramide 1-phosphate. Ceramide 1-phosphate + H2O <=> N-Acylsphingosine + Orthophosphate (R06522, EC 3.1.3.4). Catalysed by phospholipid phosphatase: 113521732, 113521819, 113521924, 113522008; sphingosine-1-phosphate phosphatase 1: 116412643.
* N-Acylsphingosine <=> Sphingomyelin. N-Acylsphingosine + Phosphatidylcholine <=> Sphingomyelin + 1,2-Diacyl-sn-glycerol (R08969, EC 2.7.8.27). Catalysed by sphingomyelin synthase / ceramide phosphoethanolamine synthase / phosphatidylethanolamine phospholipase C: 113523403.
* S-(Hydroxymethyl)glutathione <=> S-Formylglutathione. S-(Hydroxymethyl)glutathione + NAD+ <=> S-Formylglutathione + NADH + H+ (R06983, EC 1.1.1.284). Catalysed by S-(hydroxymethyl)glutathione dehydrogenase / alcohol dehydrogenase: Fdh.
* S-Formylglutathione <=> Formate. S-Formylglutathione + H2O <=> Formate + Glutathione (R00527, EC 3.1.2.12). Catalysed by S-formylglutathione hydrolase: 113522694.
* (GlcNAc)2 (Man)5 (Asn)1 <=> (GlcNAc)3 (Man)5 (Asn)1. UDP-N-acetyl-D-glucosamine + G00012 <=> UDP + G00013 (R05983, EC 2.4.1.101). Catalysed by alpha-1,3-mannosyl-glycoprotein beta-1,2-N-acetylglucosaminyltransferase: gly (113515981).
* (GalNAc)2 (GlcA)1 (S)2 <=> DWA-2. G12336 + H2O <=> DWA-2 + N-Acetylgalactosamine 4-sulfate (R07825, EC 3.2.1.35). Catalysed by hyaluronoglucosaminidase: 113509362.
* Molybdoenzyme molybdenum cofactor <=> Thio-molybdenum cofactor. Molybdoenzyme molybdenum cofactor + L-Cysteine + Reduced acceptor + H+ <=> Thio-molybdenum cofactor + L-Alanine + H2O + Acceptor (R11583, EC 2.8.1.9). Catalysed by molybdenum cofactor sulfurtransferase: mal (113515408).
* Dopamine <=> 3,4-Dihydroxyphenylacetaldehyde. Dopamine + H2O + Oxygen <=> 3,4-Dihydroxyphenylacetaldehyde + Ammonia + Hydrogen peroxide (R04300, EC 1.4.3.4). Catalysed by monoamine oxidase: shps.
* 3-Methoxytyramine <=> 3-Methoxy-4-hydroxyphenylacetaldehyde. 3-Methoxytyramine + H2O + Oxygen <=> 3-Methoxy-4-hydroxyphenylacetaldehyde + Hydrogen peroxide + Ammonia (R04890, EC 1.4.3.4). Catalysed by monoamine oxidase: shps.
* 5-Oxoproline <=> L-Glutamate. ATP + 5-Oxoproline + 2 H2O <=> ADP + Orthophosphate + L-Glutamate (R00251, EC 3.5.2.9). Catalysed by 5-oxoprolinase (ATP-hydrolysing): 113522139.
* Propanoate <=> Propanoyl-CoA. ATP + Propanoate + CoA <=> AMP + Diphosphate + Propanoyl-CoA (R00925, EC 6.2.1.1, 6.2.1.17). Catalysed by acetyl-CoA synthetase: AcCoAS; propionyl-CoA synthetase: 113510517.
* D-Tagatose 6-phosphate <=> D-Tagatose 1,6-bisphosphate. D-Tagatose 6-phosphate + ATP <=> D-Tagatose 1,6-bisphosphate + ADP (R03236, EC 2.7.1.11). Catalysed by 6-phosphofructokinase 1: Pfk.
* D-Tagatose 6-phosphate <=> D-Tagatose 1,6-bisphosphate. CTP + D-Tagatose 6-phosphate <=> CDP + D-Tagatose 1,6-bisphosphate (R03237, EC 2.7.1.11). Catalysed by 6-phosphofructokinase 1: Pfk.
* D-Tagatose 6-phosphate <=> D-Tagatose 1,6-bisphosphate. UTP + D-Tagatose 6-phosphate <=> UDP + D-Tagatose 1,6-bisphosphate (R03238, EC 2.7.1.11). Catalysed by 6-phosphofructokinase 1: Pfk.
* D-Tagatose 6-phosphate <=> D-Tagatose 1,6-bisphosphate. ITP + D-Tagatose 6-phosphate <=> IDP + D-Tagatose 1,6-bisphosphate (R03239, EC 2.7.1.11). Catalysed by 6-phosphofructokinase 1: Pfk.
* D-myo-Inositol 1,4,5-trisphosphate <=> 1D-myo-Inositol 1,4-bisphosphate. D-myo-Inositol 1,4,5-trisphosphate + H2O <=> 1D-myo-Inositol 1,4-bisphosphate + Orthophosphate (R03394, EC 3.1.3.56). Catalysed by inositol polyphosphate 5-phosphatase INPP5A: 5PtaseI; inositol polyphosphate 5-phosphatase INPP5J/K: 113520524.
* 1D-myo-Inositol 1,4-bisphosphate <=> myo-Inositol 4-phosphate. 1D-myo-Inositol 1,4-bisphosphate + H2O <=> myo-Inositol 4-phosphate + Orthophosphate (R03393, EC 3.1.3.57). Catalysed by inositol polyphosphate 1-phosphatase: Ipp.
* myo-Inositol 4-phosphate <=> myo-Inositol. myo-Inositol 4-phosphate + H2O <=> myo-Inositol + Orthophosphate (R01186, EC 3.1.3.25). Catalysed by myo-inositol-1(or 4)-monophosphatase: 113510354.
* D-myo-Inositol 1,4,5-trisphosphate <=> 1D-myo-Inositol 1,3,4,5-tetrakisphosphate. 1D-myo-Inositol 1,3,4,5-tetrakisphosphate + H2O <=> D-myo-Inositol 1,4,5-trisphosphate + Orthophosphate (R03434, EC 3.1.3.62). Catalysed by multiple inositol-polyphosphate phosphatase / 2,3-bisphosphoglycerate 3-phosphatase: 113514228, 113516510, 113517495.
* 1D-myo-Inositol 1,3,4,5-tetrakisphosphate <=> 1D-myo-Inositol 1,3,4-trisphosphate. ATP + 1D-myo-Inositol 1,3,4-trisphosphate <=> ADP + 1D-myo-Inositol 1,3,4,5-tetrakisphosphate (R03428, EC 2.7.1.159). Catalysed by inositol-1,3,4-trisphosphate 5/6-kinase / inositol-tetrakisphosphate 1-kinase: 113512807.
* D-myo-Inositol 1,4,5-trisphosphate <=> 1D-myo-Inositol 1,4,5,6-tetrakisphosphate. ATP + D-myo-Inositol 1,4,5-trisphosphate <=> ADP + 1D-myo-Inositol 1,4,5,6-tetrakisphosphate (R05800, EC 2.7.1.151). Catalysed by inositol-polyphosphate multikinase: Ipk2.
* 1D-myo-Inositol 1,4,5,6-tetrakisphosphate <=> 1D-myo-Inositol 1,3,4,5,6-pentakisphosphate. ATP + 1D-myo-Inositol 1,4,5,6-tetrakisphosphate <=> ADP + 1D-myo-Inositol 1,3,4,5,6-pentakisphosphate (R05801, EC 2.7.1.151). Catalysed by inositol-polyphosphate multikinase: Ipk2.
* 4-Aminobutyraldehyde <=> 4-Aminobutanoate. 4-Aminobutyraldehyde + NADP+ + H2O <=> 4-Aminobutanoate + NADPH + H+ (R01986, EC 1.2.1.3). Catalysed by aldehyde dehydrogenase (NAD+): Aldh, Aldh-III; aldehyde dehydrogenase family 7 member A1: Aldh7A1.
* 4-Aminobutyraldehyde <=> 4-Aminobutanoate. 4-Aminobutyraldehyde + NAD+ + H2O <=> 4-Aminobutanoate + NADH + H+ (R02549, EC 1.2.1.3). Catalysed by aldehyde dehydrogenase (NAD+): Aldh, Aldh-III; aldehyde dehydrogenase family 7 member A1: Aldh7A1.
* Spermidine <=> Spermine. S-Adenosylmethioninamine + Spermidine <=> 5'-Methylthioadenosine + Spermine (R02869, EC 2.5.1.22). Catalysed by spermine synthase: Sms (113511480).
* 5-Hydroxy-N-formylkynurenine <=> 5-Hydroxykynurenine. 5-Hydroxy-N-formylkynurenine + H2O <=> 5-Hydroxykynurenine + Formate (R04911, EC 3.5.1.9). Catalysed by arylformamidase: 113511335.
* L-Noradrenaline <=> 3,4-Dihydroxymandelaldehyde. L-Noradrenaline + H2O + Oxygen <=> 3,4-Dihydroxymandelaldehyde + Ammonia + Hydrogen peroxide (R02532, EC 1.4.3.4). Catalysed by monoamine oxidase: shps.
* 3,4-Dihydroxymandelaldehyde <=> L-Adrenaline. L-Adrenaline + H2O + Oxygen <=> 3,4-Dihydroxymandelaldehyde + Methylamine + Hydrogen peroxide (R02919, EC 1.4.3.4). Catalysed by monoamine oxidase: shps.
* L-Metanephrine <=> 3-Methoxy-4-hydroxyphenylglycolaldehyde. L-Metanephrine + H2O + Oxygen <=> 3-Methoxy-4-hydroxyphenylglycolaldehyde + Hydrogen peroxide + Methylamine (R04894, EC 1.4.3.4). Catalysed by monoamine oxidase: shps.
* 3,4-Dihydroxymandelaldehyde <=> 3,4-Dihydroxyphenylethyleneglycol. 3,4-Dihydroxyphenylethyleneglycol + NAD+ <=> 3,4-Dihydroxymandelaldehyde + NADH + H+ (R04880, EC 1.1.1.1). Catalysed by S-(hydroxymethyl)glutathione dehydrogenase / alcohol dehydrogenase: Fdh.
* L-Normetanephrine <=> 3-Methoxy-4-hydroxyphenylglycolaldehyde. L-Normetanephrine + H2O + Oxygen <=> 3-Methoxy-4-hydroxyphenylglycolaldehyde + Ammonia + Hydrogen peroxide (R04893, EC 1.4.3.4). Catalysed by monoamine oxidase: shps.
* L-Glutamate 5-semialdehyde <=> L-Glutamate. L-Glutamate 5-semialdehyde + NAD+ + H2O <=> L-Glutamate + NADH + H+ (R00245, EC 1.2.1.88). Catalysed by 1-pyrroline-5-carboxylate dehydrogenase: P5CDh1.
* 3'-Phosphoadenylyl sulfate <=> Adenylyl sulfate. 3'-Phosphoadenylyl sulfate + H2O <=> Adenylyl sulfate + Orthophosphate (R00508, EC 3.1.3.7). Catalysed by 3'(2'), 5'-bisphosphate nucleotidase: 113519826; Golgi-resident PAP phosphatase: 113521292.
* D-Galactose <=> Galactitol. D-Galactose + NADH + H+ <=> Galactitol + NAD+ (R01093, EC 1.1.1.21). Catalysed by aldehyde reductase: 113511526.
* D-Galactose <=> Galactitol. D-Galactose + NADPH + H+ <=> Galactitol + NADP+ (R01095, EC 1.1.1.21). Catalysed by aldehyde reductase: 113511526.
* 1-Alkyl-2-acylglycerol <=> 1-Alkyl-2-acylglycerophosphoethanolamine. CDP-ethanolamine + 1-Alkyl-2-acylglycerol <=> CMP + 1-Alkyl-2-acylglycerophosphoethanolamine (R06364, EC 2.7.8.1). Catalysed by ethanolaminephosphotransferase: 113512358; choline/ethanolamine phosphotransferase: bbc.
* sn-Glycerol 3-phosphate <=> Glycerone phosphate. sn-Glycerol 3-phosphate + NAD+ <=> Glycerone phosphate + NADH + H+ (R00842, EC 1.1.1.8). Catalysed by glycerol-3-phosphate dehydrogenase (NAD+): Gpdh1 (113515704).
* sn-Glycerol 3-phosphate <=> Glycerol. ATP + Glycerol <=> ADP + sn-Glycerol 3-phosphate (R00847, EC 2.7.1.30). Catalysed by glycerol kinase: Gk-2 (113517285), Gk1 (113518135), Gk2 (113523217).
* sn-Glycerol 3-phosphate <=> Glycerone phosphate. sn-Glycerol 3-phosphate + FAD <=> Glycerone phosphate + FADH2 (R00848, EC 1.1.5.3). Catalysed by glycerol-3-phosphate dehydrogenase: Gpo1 (113516854).
* Acylglycerone phosphate <=> O-Alkylglycerone phosphate. Acylglycerone phosphate + Long-chain alcohol <=> O-Alkylglycerone phosphate + Long-chain acid anion (R04311, EC 2.5.1.26). Catalysed by alkyldihydroxyacetonephosphate synthase: Agps (113510875).
* 1-Alkyl-2-acetyl-sn-glycerol <=> 2-Acetyl-1-alkyl-sn-glycero-3-phosphocholine. CDP-choline + 1-Alkyl-2-acetyl-sn-glycerol <=> CMP + 2-Acetyl-1-alkyl-sn-glycero-3-phosphocholine (R04321, EC 2.7.8.2). Catalysed by choline/ethanolamine phosphotransferase: bbc.
* 2-Acetyl-1-alkyl-sn-glycero-3-phosphocholine <=> 1-Organyl-2-lyso-sn-glycero-3-phosphocholine. Acetyl-CoA + 1-Organyl-2-lyso-sn-glycero-3-phosphocholine <=> CoA + 2-Acetyl-1-alkyl-sn-glycero-3-phosphocholine (R03437, EC 2.3.1.67). Catalysed by lysophosphatidylcholine acyltransferase / lyso-PAF acetyltransferase: LPCAT (113521483).
* 1-Organyl-2-lyso-sn-glycero-3-phosphocholine <=> 1-Radyl-2-acyl-sn-glycero-3-phosphocholine. Acyl-CoA + 1-Organyl-2-lyso-sn-glycero-3-phosphocholine <=> CoA + 1-Radyl-2-acyl-sn-glycero-3-phosphocholine (R03438, EC 2.3.1.23). Catalysed by lysophosphatidylcholine acyltransferase / lyso-PAF acetyltransferase: LPCAT.
* 1-Organyl-2-lyso-sn-glycero-3-phosphocholine <=> 1-Radyl-2-acyl-sn-glycero-3-phosphocholine. 1-Radyl-2-acyl-sn-glycero-3-phosphocholine + H2O <=> 1-Organyl-2-lyso-sn-glycero-3-phosphocholine + Carboxylate (R07387, EC 3.1.1.4). Catalysed by phospholipase B1, membrane-associated: 113513235; calcium-independent phospholipase A2: iPLA2-VIA.
* 2-Acetyl-1-alkyl-sn-glycero-3-phosphocholine <=> 1-Organyl-2-lyso-sn-glycero-3-phosphocholine. 2-Acetyl-1-alkyl-sn-glycero-3-phosphocholine + H2O <=> 1-Organyl-2-lyso-sn-glycero-3-phosphocholine + Acetate (R04452, EC 3.1.1.47). Catalysed by platelet-activating factor acetylhydrolase IB subunit alpha: Lis-1 (113520489); platelet-activating factor acetylhydrolase IB subunit beta/gamma: Paf-AHalpha (113516976).
* 1,2-Diacyl-sn-glycerol <=> Phosphatidate. ATP + 1,2-Diacyl-sn-glycerol <=> ADP + Phosphatidate (R02240, EC 2.7.1.107). Catalysed by diacylglycerol kinase (ATP): 113521120, 113523077.
* N-Acetyl-D-glucosamine 6-phosphate <=> D-Glucosamine 6-phosphate. N-Acetyl-D-glucosamine 6-phosphate + H2O <=> D-Glucosamine 6-phosphate + Acetate (R02059, EC 3.5.1.25). Catalysed by N-acetylglucosamine-6-phosphate deacetylase: 113523312.
* cis-4-Hydroxy-D-proline <=> 1-Pyrroline-4-hydroxy-2-carboxylate. cis-4-Hydroxy-D-proline + Oxygen <=> 1-Pyrroline-4-hydroxy-2-carboxylate + Hydrogen peroxide (R04221, EC 1.4.3.3). Catalysed by D-amino-acid oxidase: Daao2.
* 3-(Methylthio)propanoate <=> 1,2-Dihydroxy-5-(methylthio)pent-1-en-3-one. 1,2-Dihydroxy-5-(methylthio)pent-1-en-3-one + Oxygen <=> 3-(Methylthio)propanoate + Formate + CO (R07363, EC 1.13.11.53). Catalysed by 1,2-dihydroxy-3-keto-5-methylthiopentene dioxygenase: Adi1.
* Phytic acid <=> 1-Diphosinositol pentakisphosphate. ATP + Phytic acid <=> ADP + 1-Diphosinositol pentakisphosphate (R05799, EC 2.7.4.24). Catalysed by inositol-hexakisphosphate/diphosphoinositol-pentakisphosphate 1-kinase: l(1)G0196 (113517236).
* 1-Diphosinositol pentakisphosphate <=> 1D-myo-Inositol 1,5-bis(diphosphate) 2,3,4,6-tetrakisphosphate. ATP + 1-Diphosinositol pentakisphosphate <=> ADP + 1D-myo-Inositol 1,5-bis(diphosphate) 2,3,4,6-tetrakisphosphate (R10548, EC 2.7.4.21). Catalysed by inositol-hexakisphosphate 5-kinase: Ip6k (113520809).
* Phytic acid <=> 5-PP-InsP5. ATP + Phytic acid <=> ADP + 5-PP-InsP5 (R09087, EC 2.7.4.21). Catalysed by inositol-hexakisphosphate 5-kinase: Ip6k.
* 5-PP-InsP5 <=> 1D-myo-Inositol 1,5-bis(diphosphate) 2,3,4,6-tetrakisphosphate. ATP + 5-PP-InsP5 <=> ADP + 1D-myo-Inositol 1,5-bis(diphosphate) 2,3,4,6-tetrakisphosphate (R08964, EC 2.7.4.24). Catalysed by inositol-hexakisphosphate/diphosphoinositol-pentakisphosphate 1-kinase: l(1)G0196.
* 1-Acylglycerol <=> 1-Acyl-sn-glycerol 3-phosphate. ATP + 1-Acylglycerol <=> ADP + 1-Acyl-sn-glycerol 3-phosphate (R02757, EC 2.7.1.94). Catalysed by acylglycerol kinase: Mulk (113512386).
* 1-Acylglycerol <=> 1,2-Diacyl-sn-glycerol. Acyl-CoA + 1-Acylglycerol <=> CoA + 1,2-Diacyl-sn-glycerol (R03755, EC 2.3.1.22). Catalysed by 2-acylglycerol O-acyltransferase 2: 113515508.
* 1-Acylglycerol <=> 1,2-Diacyl-sn-glycerol. 2,3-Dehydroacyl-CoA + 1-Acylglycerol <=> CoA + 1,2-Diacyl-sn-glycerol (R03756, EC 2.3.1.22). Catalysed by 2-acylglycerol O-acyltransferase 2: 113515508.
* Phosphatidylethanolamine <=> Phosphatidate. Phosphatidylethanolamine + H2O <=> Ethanolamine + Phosphatidate (R02051, EC 3.1.4.4). Catalysed by phospholipase D1/2: Pld; phospholipase D3/4: 113509640.
* CDP-diacylglycerol <=> Phosphatidylglycerophosphate. CDP-diacylglycerol + sn-Glycerol 3-phosphate <=> CMP + Phosphatidylglycerophosphate (R01801, EC 2.7.8.5). Catalysed by CDP-diacylglycerol---glycerol-3-phosphate 3-phosphatidyltransferase: PGS1 (113512175).
* CDP-diacylglycerol + Phosphatidylglycerol <=> Cardiolipin. Phosphatidylglycerol + CDP-diacylglycerol <=> Cardiolipin + CMP (R02030, EC 2.7.8.41). Catalysed by cardiolipin synthase (CMP-forming): CLS (113519630).
* D-Glucose 6-phosphate <=> D-Glucose. ATP + D-Glucose <=> ADP + D-Glucose 6-phosphate (R00299, EC 2.7.1.1). Catalysed by hexokinase: Hex-A.
* D-Glucose 6-phosphate <=> D-Glucose. D-Glucose 6-phosphate + H2O <=> D-Glucose + Orthophosphate (R00303, EC 3.1.3.9). Catalysed by glucose-6-phosphatase: G6P.
* D-Glucose 6-phosphate <=> D-Fructose 6-phosphate (R00771, EC 5.3.1.9). Catalysed by glucose-6-phosphate isomerase: Pgi.
* D-Glucose 6-phosphate <=> 1D-myo-Inositol 3-phosphate (R07324, EC 5.5.1.4). Catalysed by myo-inositol-1-phosphate synthase: Inos (113516115).
* D-Ornithine <=> 5-Amino-2-oxopentanoic acid. D-Ornithine + H2O + Oxygen <=> 5-Amino-2-oxopentanoic acid + Ammonia + Hydrogen peroxide (R02457, EC 1.4.3.3). Catalysed by D-amino-acid oxidase: Daao2.
* Glutathione <=> Cys-Gly. Glutathione + H2O <=> Cys-Gly + L-Glutamate (R00494, EC 3.4.19.13). Catalysed by gamma-glutamyltranspeptidase / glutathione hydrolase: 113509254.
* Cys-Gly <=> Glycine + L-Cysteine. Cys-Gly + H2O <=> L-Cysteine + Glycine (R00899, EC 3.4.11.1, 3.4.11.2). Catalysed by aminopeptidase N: 113511337, 113513178, 113514207, 113515350, 113515547, 113515584, 113515693, Apn1 (113515694), superdeath (113515695), 113515696, Apn2 (113515697), Apn4 (113517732); cytosol aminopeptidase: S-Lap (113516951).
* Glutathione <=> (5-L-Glutamyl)-L-amino acid. Glutathione + L-Amino acid <=> Cys-Gly + (5-L-Glutamyl)-L-amino acid (R01262, EC 2.3.2.2). Catalysed by gamma-glutamyltranspeptidase / glutathione hydrolase: 113509254.
* R-S-Glutathione <=> R-S-Cysteinylglycine. R-S-Glutathione + H2O <=> R-S-Cysteinylglycine + L-Glutamate (R03916, EC 2.3.2.2). Catalysed by gamma-glutamyltranspeptidase / glutathione hydrolase: 113509254.
* R-S-Cysteinylglycine <=> S-Substituted L-cysteine. R-S-Cysteinylglycine + H2O <=> S-Substituted L-cysteine + Glycine (R04951, EC 3.4.11.1, 3.4.11.2). Catalysed by aminopeptidase N: 113511337, 113513178, 113514207, 113515350, 113515547, 113515584, 113515693, Apn1, superdeath, 113515696, Apn2, Apn4; cytosol aminopeptidase: S-Lap.
* Glutathione disulfide <=> Glutathione. Insulin + 2 Glutathione <=> Reduced insulin + Glutathione disulfide (R02824, EC 1.8.4.2). Catalysed by protein-disulfide reductase (glutathione): 113520399.
* Glutathione disulfide <=> Glutathione. Protein dithiol + Glutathione disulfide <=> Protein disulfide + 2 Glutathione (R03915, EC 1.8.4.2). Catalysed by protein-disulfide reductase (glutathione): 113520399.
* Glutathione disulfide <=> Glutathione. 2 Glutathione + ROOH <=> Glutathione disulfide + H2O + ROH (R12578, EC 1.11.1.27). Catalysed by peroxiredoxin 6: Prx6a.
* Dolichyl diphosphate <=> Dolichyl phosphate. Dolichyl diphosphate + H2O <=> Dolichyl phosphate + Orthophosphate (R01004, EC 3.6.1.43). Catalysed by dolichyldiphosphatase: 113517067.
* Peptide <=> L-Proline. Peptide + H2O <=> L-Proline + Peptide (R00135, EC 3.4.11.5). Catalysed by cytosol aminopeptidase: S-Lap.
* Pyridoxal <=> Pyridoxal phosphate. Pyridoxal phosphate + H2O <=> Pyridoxal + Orthophosphate (R00173, EC 3.1.3.74). Catalysed by pyridoxal phosphate phosphatase PHOSPHO2: 128200679.
* L-Asparagine <=> L-Aspartate. L-Asparagine + H2O <=> L-Aspartate + Ammonia (R00485, EC 3.5.1.1). Catalysed by L-asparaginase / beta-aspartyl-peptidase: 113512289.
* L-Asparagine <=> L-Aspartate. ATP + L-Aspartate + L-Glutamine + H2O <=> AMP + Diphosphate + L-Asparagine + L-Glutamate (R00578, EC 6.3.5.4). Catalysed by asparagine synthase (glutamine-hydrolysing): AsnS (113509677).
* IDP <=> IMP. IDP + H2O <=> IMP + Orthophosphate (R00961, EC 3.6.1.6). Catalysed by ectonucleoside triphosphate diphosphohydrolase 5/6: NTPase; soluble calcium-activated nucleotidase 1: 113510756.
* ITP <=> IMP. ITP + H2O <=> IMP + Diphosphate (R00720, EC 3.6.1.66). Catalysed by XTP/dITP diphosphohydrolase: 113515906.
* ITP <=> IDP. ATP + IDP <=> ADP + ITP (R00722, EC 2.7.4.6). Catalysed by nucleoside-diphosphate kinase: awd.
* Ethanol <=> Acetaldehyde. Ethanol + NADP+ <=> Acetaldehyde + NADPH + H+ (R00746, EC 1.1.1.2). Catalysed by alcohol dehydrogenase (NADP+): 113519652.
* Ethanol <=> Acetaldehyde. Ethanol + NAD+ <=> Acetaldehyde + NADH + H+ (R00754, EC 1.1.1.1). Catalysed by S-(hydroxymethyl)glutathione dehydrogenase / alcohol dehydrogenase: Fdh.
* P1,P4-Bis(5'-uridyl) tetraphosphate <=> UTP. P1,P4-Bis(5'-uridyl) tetraphosphate + H2O <=> UTP + UMP (R00969, EC 3.6.1.17). Catalysed by bis(5'-nucleosidyl)-tetraphosphatase: Apf.
* Dolichyl phosphate D-mannose <=> GDP-mannose + Dolichyl phosphate. GDP-mannose + Dolichyl phosphate <=> GDP + Dolichyl phosphate D-mannose (R01009, EC 2.4.1.83). Catalysed by dolichol-phosphate mannosyltransferase: Dpm1 (113511063).
* D-Ribose <=> D-Ribose 5-phosphate. ATP + D-Ribose <=> ADP + D-Ribose 5-phosphate (R01051, EC 2.7.1.15). Catalysed by ribokinase: 113512808.
* ADP-ribose <=> D-Ribose 5-phosphate. ADP-ribose + H2O <=> AMP + D-Ribose 5-phosphate (R01054, EC 3.6.1.13). Catalysed by ADP-ribose diphosphatase: 113520484.
* Histamine <=> L-Histidine. L-Histidine <=> Histamine + CO2 (R01167, EC 4.1.1.22). Catalysed by histidine decarboxylase: Hdc (113515349).
* P1,P4-Bis(5'-guanosyl) tetraphosphate <=> GTP. P1,P4-Bis(5'-guanosyl) tetraphosphate + H2O <=> GTP + GMP (R01232, EC 3.6.1.17). Catalysed by bis(5'-nucleosidyl)-tetraphosphatase: Apf.
* 2-Oxosuccinamate <=> Oxaloacetate. 2-Oxosuccinamate + H2O <=> Oxaloacetate + Ammonia (R00348, EC 3.5.1.3). Catalysed by omega-amidase: 113510662.
* Acyl-[acyl-carrier protein] <=> trans-2,3-Dehydroacyl-[acyl-carrier protein]. Acyl-[acyl-carrier protein] + NADP+ <=> trans-2,3-Dehydroacyl-[acyl-carrier protein] + NADPH + H+ (R01404, EC 1.3.1.-). Catalysed by fatty acid synthase, animal type: 113512280, 113513894, 113514917, 113514967, 113515168, 113515170, 113515172, FASN1, 113523091; mitochondrial enoyl-[acyl-carrier protein] reductase / trans-2-enoyl-CoA reductase: 113515936.
* D-Xylose <=> Xylitol. Xylitol + NADP+ <=> D-Xylose + NADPH + H+ (R01431, EC 1.1.1.21). Catalysed by aldehyde reductase: 113511526.
* D-Xylose <=> D-Xylulose (R01432, EC 5.3.1.5). Catalysed by xylose isomerase: 113517785.
* Deoxycytidine <=> dCMP. dCMP + H2O <=> Deoxycytidine + Orthophosphate (R01664, EC 3.1.3.5, 3.1.3.89). Catalysed by 5'-nucleotidase: Nt5b; 5'-deoxynucleotidase: 113518349.
* Pyridoxal <=> Pyridoxamine. Pyridoxamine + H2O + Oxygen <=> Pyridoxal + Ammonia + Hydrogen peroxide (R01710, EC 1.4.3.5). Catalysed by pyridoxamine 5'-phosphate oxidase: Pnpo.
* Pyridoxal <=> Pyridoxine. Pyridoxine + Oxygen <=> Pyridoxal + Hydrogen peroxide (R01711, EC 1.4.3.5). Catalysed by pyridoxamine 5'-phosphate oxidase: Pnpo.
* (R)-S-Lactoylglutathione <=> (R)-Lactate. (R)-S-Lactoylglutathione + H2O <=> Glutathione + (R)-Lactate (R01736, EC 3.1.2.6). Catalysed by hydroxyacylglutathione hydrolase: tzn (113511508).
* D-Sorbitol <=> alpha-D-Glucose. D-Sorbitol + NADP+ <=> alpha-D-Glucose + NADPH + H+ (R01787, EC 1.1.1.21). Catalysed by aldehyde reductase: 113511526.
* Sedoheptulose <=> Sedoheptulose 7-phosphate. ATP + Sedoheptulose <=> ADP + Sedoheptulose 7-phosphate (R01844, EC 2.7.1.14). Catalysed by sedoheptulokinase: 113516066.
* D-Glucosamine <=> D-Glucosamine 6-phosphate. ATP + D-Glucosamine <=> ADP + D-Glucosamine 6-phosphate (R01961, EC 2.7.1.1). Catalysed by hexokinase: Hex-A.
* Imidazole-4-acetaldehyde <=> Imidazole-4-acetate. Imidazole-4-acetaldehyde + NAD+ + H2O <=> Imidazole-4-acetate + NADH + H+ (R04065, EC 1.2.1.3). Catalysed by aldehyde dehydrogenase (NAD+): Aldh, Aldh-III; aldehyde dehydrogenase family 7 member A1: Aldh7A1.
* N-Methylhistamine <=> Methylimidazole acetaldehyde. N-Methylhistamine + H2O + Oxygen <=> Methylimidazole acetaldehyde + Ammonia + Hydrogen peroxide (R04674, EC 1.4.3.4). Catalysed by monoamine oxidase: shps.
* 5alpha-Pregnane-3,20-dione <=> Progesterone. 5alpha-Pregnane-3,20-dione + NADP+ <=> Progesterone + NADPH + H+ (R02208, EC 1.3.1.22). Catalysed by 3-oxo-5-alpha-steroid 4-dehydrogenase 3 / polyprenol reductase: 113523630.
* Arachidonate <=> Phosphatidylcholine. Phosphatidylcholine + H2O <=> 1-Acyl-sn-glycero-3-phosphocholine + Arachidonate (R01317, EC 3.1.1.4). Catalysed by phospholipase B1, membrane-associated: 113513235; calcium-independent phospholipase A2: iPLA2-VIA.
* Nicotinamide-beta-riboside <=> Nicotinamide. Nicotinamide-beta-riboside + Orthophosphate <=> Nicotinamide + alpha-D-Ribose 1-phosphate (R02294, EC 2.4.2.1). Catalysed by purine-nucleoside phosphorylase: 113521185.
* Nicotinamide-beta-riboside <=> Nicotinamide D-ribonucleotide. Nicotinamide D-ribonucleotide + H2O <=> Nicotinamide-beta-riboside + Orthophosphate (R02323, EC 3.1.3.5). Catalysed by 5'-nucleotidase: Nt5b.
* Nicotinamide D-ribonucleotide <=> NAD+. ATP + Nicotinamide D-ribonucleotide <=> Diphosphate + NAD+ (R00137, EC 2.7.7.1, 2.7.7.18). Catalysed by nicotinamide mononucleotide adenylyltransferase: Nmnat.
* Nicotinamide-beta-riboside <=> Nicotinamide D-ribonucleotide. ATP + Nicotinamide-beta-riboside <=> ADP + Nicotinamide D-ribonucleotide (R02324, EC 2.7.1.22). Catalysed by nicotinamide/nicotinate riboside kinase: 116413552.
* Bilirubin <=> Bilirubin beta-diglucuronide. 2 UDP-glucuronate + Bilirubin <=> 2 UDP + Bilirubin beta-diglucuronide (R02389, EC 2.4.1.17). Catalysed by glucuronosyltransferase: 113513682, 113520190, 113520193, UGT44A1, 116413767.
* Bilirubin <=> Biliverdin. Bilirubin + NAD+ <=> Biliverdin + NADH + H+ (R02391, EC 1.3.1.24). Catalysed by biliverdin reductase / flavin reductase: 113512708.
* Bilirubin <=> Biliverdin. Bilirubin + NADP+ <=> Biliverdin + NADPH + H+ (R02393, EC 1.3.1.24). Catalysed by biliverdin reductase / flavin reductase: 113512708.
* Cysteamine <=> Hypotaurine. Cysteamine + Oxygen <=> Hypotaurine (R02467, EC 1.13.11.19). Catalysed by cysteamine dioxygenase: 113514416.
* Deoxycytidine <=> Deoxyuridine. Deoxycytidine + H2O <=> Deoxyuridine + Ammonia (R02485, EC 3.5.4.5). Catalysed by cytidine deaminase: 113516133.
* Deoxyuridine <=> dUMP. dUMP + H2O <=> Deoxyuridine + Orthophosphate (R02102, EC 3.1.3.5, 3.1.3.89). Catalysed by 5'-nucleotidase: Nt5b; 5'-deoxynucleotidase: 113518349.
* Deoxyuridine <=> Uracil. Deoxyuridine + Orthophosphate <=> Uracil + 2-Deoxy-D-ribose 1-phosphate (R02484, EC 2.4.2.1). Catalysed by purine-nucleoside phosphorylase: 113521185.
* Cinnamoyl-CoA <=> trans-Cinnamate. ATP + trans-Cinnamate + CoA <=> AMP + Diphosphate + Cinnamoyl-CoA (R02255, EC 6.2.1.12). Catalysed by 4-coumarate--CoA ligase: 113510928, 113512858.
* (R)-Lactaldehyde <=> Methylglyoxal. (R)-Lactaldehyde + NAD+ <=> Methylglyoxal + NADH + H+ (R02527, EC 1.1.1.79). Catalysed by glyoxylate/hydroxypyruvate reductase: 113515952.
* (R)-S-Lactoylglutathione <=> Methylglyoxal. (R)-S-Lactoylglutathione <=> Glutathione + Methylglyoxal (R02530, EC 4.4.1.5). Catalysed by lactoylglutathione lyase: Glo1 (113515867).
* Prostaglandin E2 <=> Prostaglandin H2. Prostaglandin H2 <=> Prostaglandin E2 (R02265, EC 5.3.99.3). Catalysed by microsomal prostaglandin-E synthase 2: Su(P) (113518764).
* N-Trimethyl-2-aminoethylphosphonate <=> CMP-N-trimethyl-2-aminoethylphosphonate. CTP + N-Trimethyl-2-aminoethylphosphonate <=> Diphosphate + CMP-N-trimethyl-2-aminoethylphosphonate (R02590, EC 2.7.7.15). Catalysed by choline-phosphate cytidylyltransferase: 113522957.
* CMP-N-trimethyl-2-aminoethylphosphonate <=> Diacylglyceryl-N-trimethyl-2-aminoethylphosphonate. CMP-N-trimethyl-2-aminoethylphosphonate + 1,2-Diacyl-sn-glycerol <=> CMP + Diacylglyceryl-N-trimethyl-2-aminoethylphosphonate (R04922, EC 2.7.8.2). Catalysed by choline/ethanolamine phosphotransferase: bbc.
* beta-D-Fructose 2,6-bisphosphate <=> beta-D-Fructose 6-phosphate. beta-D-Fructose 2,6-bisphosphate + H2O <=> beta-D-Fructose 6-phosphate + Orthophosphate (R02731, EC 3.1.3.46). Catalysed by 6-phosphofructo-2-kinase / fructose-2,6-biphosphatase 3: 113515986.
* beta-D-Fructose 6-phosphate <=> alpha-D-Glucose 6-phosphate. alpha-D-Glucose 6-phosphate <=> beta-D-Fructose 6-phosphate (R02740, EC 5.3.1.9). Catalysed by glucose-6-phosphate isomerase: Pgi.
* 2-Deoxy-D-ribose 1-phosphate <=> 2-Deoxy-D-ribose 5-phosphate (R02749, EC 5.4.2.7). Catalysed by phosphoglucomutase / phosphopentomutase: Pgm2a.
* 2-Deoxy-D-ribose 5-phosphate <=> D-Glyceraldehyde 3-phosphate. 2-Deoxy-D-ribose 5-phosphate <=> D-Glyceraldehyde 3-phosphate + Acetaldehyde (R01066, EC 4.1.2.4). Catalysed by deoxyribose-phosphate aldolase: Dera (113511624).
* 2-Deoxy-D-ribose 5-phosphate <=> Deoxyribose. 2-Deoxy-D-ribose 5-phosphate + ADP <=> Deoxyribose + ATP (R02750, EC 2.7.1.15). Catalysed by ribokinase: 113512808.
* P1,P4-Bis(5'-xanthosyl) tetraphosphate <=> XTP. P1,P4-Bis(5'-xanthosyl) tetraphosphate + H2O <=> XTP + Xanthosine 5'-phosphate (R02805, EC 3.6.1.17). Catalysed by bis(5'-nucleosidyl)-tetraphosphatase: Apf.
* XTP <=> Xanthosine 5'-phosphate. XTP + H2O <=> Xanthosine 5'-phosphate + Diphosphate (R02720, EC 3.6.1.66). Catalysed by XTP/dITP diphosphohydrolase: 113515906.
* 5-Hydroxyindoleacetaldehyde <=> Serotonin. Serotonin + H2O + Oxygen <=> 5-Hydroxyindoleacetaldehyde + Ammonia + Hydrogen peroxide (R02908, EC 1.4.3.4). Catalysed by monoamine oxidase: shps.
* 3-Mercaptolactate <=> Mercaptopyruvate. 3-Mercaptolactate + NAD+ <=> Mercaptopyruvate + NADH + H+ (R03104, EC 1.1.1.27). Catalysed by L-lactate dehydrogenase: Ldh.
* 4-Trimethylammoniobutanal <=> 4-Trimethylammoniobutanoate. 4-Trimethylammoniobutanal + NAD+ + H2O <=> 4-Trimethylammoniobutanoate + NADH + H+ (R03283, EC 1.2.1.3). Catalysed by aldehyde dehydrogenase (NAD+): Aldh, Aldh-III; aldehyde dehydrogenase family 7 member A1: Aldh7A1.
* 4-Trimethylammoniobutanoate <=> Carnitine. 4-Trimethylammoniobutanoate + 2-Oxoglutarate + Oxygen <=> Carnitine + Succinate + CO2 (R02397, EC 1.14.11.1). Catalysed by gamma-butyrobetaine dioxygenase: 113510172.
* Pseudouridine <=> Pseudouridine 5'-phosphate. ATP + Pseudouridine <=> ADP + Pseudouridine 5'-phosphate (R03315, EC 2.7.1.83). Catalysed by pseudouridylate synthase / pseudouridine kinase: 113523000.
* Protein lysine <=> Procollagen 5-hydroxy-L-lysine. Protein lysine + 2-Oxoglutarate + Oxygen <=> Procollagen 5-hydroxy-L-lysine + Succinate + CO2 (R03376, EC 1.14.11.4). Catalysed by procollagen-lysine,2-oxoglutarate 5-dioxygenase, invertebrate: Plod (113519166).
* Procollagen 5-hydroxy-L-lysine <=> 5-(D-Galactosyloxy)-L-lysine-procollagen. UDP-alpha-D-galactose + Procollagen 5-hydroxy-L-lysine <=> UDP + 5-(D-Galactosyloxy)-L-lysine-procollagen (R03380, EC 2.4.1.50). Catalysed by collagen beta-1,O-galactosyltransferase: Cap-d3 (113520017).
* L-Hydroxylysine <=> 5-Phosphooxy-L-lysine. GTP + L-Hydroxylysine <=> GDP + 5-Phosphooxy-L-lysine (R03378, EC 2.7.1.81). Catalysed by hydroxylysine kinase: 113509413.

The pathway described above: Metabolic pathways - Galleria mellonella (greater wax moth)
KEGG pathway gmw01100
